Vitamin B2 metabolism in Parabacteroides distasonis ATCC 8503
Subsystem of AGORA2 Parabacteroides distasonis ATCC 8503, a genome-scale metabolic model of Parabacteroides distasonis ATCC 8503, version 2.01. It holds 14 reactions and 13 genes.
Reactions are grouped by the subsystem they have in other AGORA2 strains.

reaction | equation | compartment | EC | gene rule | PMID
3,4-Dihydroxy-2-butanone-4-phosphate synthase | D-ribulose 5-phosphate(2-) => 3,4-dihydroxy-2-butanone 4-phosphate + Formate + proton | cytoplasm | 4.1.99.12 | 435591.13.3456_6.peg | -
riboflavin synthase | 4-(1-D-Ribitylamino)-5-aminouracil + 3,4-dihydroxy-2-butanone 4-phosphate => 6,7-Dimethyl-8-(1-D-ribityl)lumazine + 2 Water + hydrogenphosphate | cytoplasm | 2.5.1.9 | 435591.13.191_8.peg | -
riboflavin synthase | 2 6,7-Dimethyl-8-(1-D-ribityl)lumazine => 4-(1-D-Ribitylamino)-5-aminouracil + Riboflavin | cytoplasm | 2.5.1.9 | 435591.13.349_10.peg | -
Riboflavin Kinase | ATP + Riboflavin => ADP + FMN + proton | cytoplasm | 2.7.1.26 | 435591.13.3060_17_19.peg | -
FMN Adenylyltransferase | ATP + FMN + proton => Flavin adenine dinucleotide oxidized + Diphosphate | cytoplasm | 2.7.7.2 | 435591.13.3060_17_19.peg | -
FMN reductase | FMN + proton + Nicotinamide adenine dinucleotide phosphate - reduced => Reduced FMN + Nicotinamide adenine dinucleotide phosphate | cytoplasm | 1.5.1.29 | 435591.18.peg.2152 | -
diaminohydroxyphosphoribosylaminopryrimidine deaminase (25drapp) | 2,5-Diamino-6-(ribosylamino)-4-(3H)-pyrimidinone 5-phosphate + Water + proton => 5-Amino-6-(5-phosphoribosylamino)uracil + Ammonium | cytoplasm | 3.5.4.26 | 435591.13.3653_2_5.peg | -
5-amino-6-(5-phosphoribosylamino)uracil reductase | 5-Amino-6-(5-phosphoribosylamino)uracil + proton + Nicotinamide adenine dinucleotide phosphate - reduced => 5-Amino-6-(5-phosphoribitylamino)uracil + Nicotinamide adenine dinucleotide phosphate | cytoplasm | 1.1.1.193 | 435591.13.3653_2_5.peg | -
pyrimidine phosphatase | 5-Amino-6-(5-phosphoribitylamino)uracil + Water => 4-(1-D-Ribitylamino)-5-aminouracil + hydrogenphosphate | cytoplasm | 3.1.3.- | - | -
Ferroxidase | 4 Fe2+ + 4 proton + O2 => 4 Fe3+ + 2 Water | cytoplasm | 1.16.3.1 | 435591.18.peg.618 or 435591.18.peg.621 | -
GTP cyclohydrolase II | GTP + 3 Water => 2,5-Diamino-6-hydroxy-4-(5-phosphoribosylamino)-pyrimidine + Formate + 2 proton + Diphosphate | cytoplasm | 3.5.4.25 | 435591.13.3456_6.peg | -
diaminohydroxyphosphoribosylaminopyrimidine deaminase | 2,5-Diamino-6-hydroxy-4-(5-phosphoribosylamino)-pyrimidine + Water + proton => 5-Amino-6-(5-phosphoribosylamino)uracil + Ammonium | cytoplasm | 3.5.4.26 | 435591.18.peg.3768 and 435591.18.peg.3768 | -
GTP diphosphokinase | ATP + GTP => AMP + Guanosine 3-diphosphate 5-triphosphate + proton | cytoplasm | 2.7.6.5 | 435591.18.peg.2083 or 435591.18.peg.2586 | -
5-Nucleotidase (dTMP) | Water + NMN => hydrogenphosphate + N-Ribosylnicotinamide | cytoplasm | 3.1.3.35, 3.1.3.5, 3.1.3.89 | 435591.18.peg.1470 or 435591.18.peg.1831 | -